AGORA2 Salmonella enterica subsp enterica serovar Agona str 13 E 05: Lipopolysaccharide biosynthesis
Organism: Salmonella enterica subsp enterica serovar Agona str 13 E 05
30 reactions and 32 genes.

1. 3-deoxy-D-manno-octulosonic-acid 8-phosphate synthease, reversible, EC 2.5.1.55
   D-Arabinose 5-phosphate + H2O + Phosphoenolpyruvate <=> 3-Deoxy-D-manno-octulosonate 8-phosphate + phosphate  (cytosol)
   Genes: SA13_RS16645

2. 3-deoxy-manno-octulosonate-8-phosphatase, EC 3.1.3.45
   H2O + 3-Deoxy-D-manno-octulosonate 8-phosphate => 3-Deoxy-D-manno-2-octulosonate + phosphate  (cytosol)
   Genes: SA13_RS15110

3. 3-deoxy-manno-octulosonate cytidylyltransferase, EC 2.7.7.38
   CTP + 3-Deoxy-D-manno-2-octulosonate => CMP-3-deoxy-D-manno-octulosonate + Diphosphate  (cytosol)
   Genes: (SA13_RS21860 or WP_000011576.1) or (WP_000922422.1 or SA13_RS27330)

4. 3-deoxy-D-manno-octulosonic acid transferase, EC 2.4.99.13
   CMP-3-deoxy-D-manno-octulosonate + KDO-lipid IV(A) <=> CMP + H+ + KDO(2)-lipid IV(A)  (cytosol)

5. Endotoxin Synthesis (lauroyl transferase), EC 2.3.1.-
   Dodecanoyl-ACP (n-C12:0ACP) + KDO(2)-lipid IV(A) => acyl carrier protein + KDO(2)-lipid IV(A) with laurate  (cytosol)
   Genes: SA13_RS07770 or SA13_RS17170 or WP_000163972.1 or SA13_RS23115

6. Endotoxin Synthesis (myristoyl transferase), EC 2.3.1.-
   KDO(2)-lipid IV(A) with laurate + Myristoyl-ACP (n-C14:0ACP) => acyl carrier protein + KDO(2)-lipid (A)  (cytosol)
   Genes: WP_000448398.1

7. heptosyltransferase I (LPS core synthesis), EC 2.4.1.-
   ADP-L-glycero-D-manno-heptose + KDO(2)-lipid (A) => ADP + H+ + heptosyl-kdo2-lipidA  (cytosol)
   Genes: SA13_RS13915

8. heptosyltransferase II (LPS core synthesis), EC 2.4.1.-
   ADP-L-glycero-D-manno-heptose + heptosyl-kdo2-lipidA => ADP + H+ + heptosyl-heptosyl-kdo2-lipidA  (cytosol)
   Genes: SA13_RS13920

9. LPS heptose kinase I (LPS core synthesis), EC 2.7.1.166
   ATP + heptosyl-heptosyl-kdo2-lipidA => ADP + H+ + phospho-heptosyl-heptosyl-kdo2-lipidA  (cytosol)
   Genes: SA13_RS13875

10. heptosyltransferase III (LPS core synthesis), EC 2.4.1.-
   ADP-L-glycero-D-manno-heptose + phospho-heptosyl-heptosyl-kdo2-lipidA => ADP + H+ + heptosyl-phospho-heptosyl-heptosyl-kdo2-lipidA  (cytosol)
   Genes: SA13_RS13865

11. LPS heptose kinase II (LPS core synthesis), EC 2.7.1.167
   ATP + heptosyl-phospho-heptosyl-heptosyl-kdo2-lipidA => ADP + H+ + phospho-heptosyl-phospho-heptosyl-heptosyl-kdo2-lipidA  (cytosol)
   Genes: SA13_RS13895

12. 3-deoxy-D-manno-octulosonic acid transferase III (LPS core biosynthesis), EC 2.4.99.12
   CMP-3-deoxy-D-manno-octulosonate + phospho-heptosyl-phospho-heptosyl-heptosyl-kdo2-lipidA => CMP + H+ + kdo-phospho-heptosyl-phospho-heptosyl-heptosyl-kdo2-lipidA  (cytosol)
   Genes: SA13_RS13900

13. rhamnosyltransferase I (LPS core biosynthesis), EC 2.4.1.-
   dTDP-L-rhamnose + kdo-phospho-heptosyl-phospho-heptosyl-heptosyl-kdo2-lipidA => dTDP + H+ + inner core oligosaccharide lipid A (E coli)  (cytosol)

14. glucosyltransferase I (LPS core synthesis), EC 2.4.1.-
   inner core oligosaccharide lipid A (E coli) + UDPglucose => glucosyl-inner core oligosaccharide lipid A + H+ + UDP  (cytosol)
   Genes: SA13_RS13870

15. galactosyltransferase I (LPS core synthesis), EC 2.4.1.-
   glucosyl-inner core oligosaccharide lipid A + UDPglucose => galactosyl-glucosyl-inner core oligosaccharide lipid A + H+ + UDP  (cytosol)
   Genes: SA13_RS13880

16. glucosyltransferase II (LPS core synthesis), EC 2.4.1.-
   galactosyl-glucosyl-inner core oligosaccharide lipid A + UDPglucose => glucosyl-galactosyl-glucosyl-inner core oligosaccharide lipid A + H+ + UDP  (cytosol)

17. glucosyltransferase III (LPS core synthesis), EC 2.4.1.-
   glucosyl-galactosyl-glucosyl-inner core oligosaccharide lipid A + UDPglucose => glucosyl-glucosyl-galactosyl-glucosyl-inner core oligosaccharide lipid A + H+ + UDP  (cytosol)

18. heptosyltransferase IV (LPS core synthesis), EC 2.4.1.56
   ADP-L-glycero-D-manno-heptose + glucosyl-glucosyl-galactosyl-glucosyl-inner core oligosaccharide lipid A => ADP + core oligosaccharide lipid A + H+  (cytosol)
   Genes: SA13_RS13905

19. 3-deoxy-D-manno-octulosonic acid transferase, EC 2.4.99.12
   CMP-3-deoxy-D-manno-octulosonate + 2,3,23-Tetrakis(beta-hydroxymyristoyl)-D-glucosaminyl-1,6-beta-D-glucosamine 1,4-bisphosphate => CMP + H+ + KDO-lipid IV(A)  (cytosol)

20. sedoheptulose 7-phosphate isomerase (reversible), EC 5.3.1.-
   Sedoheptulose 7-phosphate <=> D-Glycero-D-manno-heptose 7-phosphate  (cytosol)

21. D-glycero-D-manno-heptose 7-phosphate kinase, EC 2.7.1.167, 2.7.7.70
   ATP + D-Glycero-D-manno-heptose 7-phosphate => ADP + D-Glycero-D-manno-heptose 1,7-bisphosphate + H+  (cytosol)

22. D-glycero-D-manno-heptose 1,7-bisphosphate phosphatase, EC 3.1.3.82, 3.1.3.83
   D-Glycero-D-manno-heptose 1,7-bisphosphate + H2O => D-Glycero-D-manno-heptose 1-phosphate + phosphate  (cytosol)
   Genes: SA13_RS27455 or WP_000830109.1

23. D-glycero-D-manno-hepose 1-phosphate adenyltransferase, EC 2.7.1.167, 2.7.7.70
   ATP + D-Glycero-D-manno-heptose 1-phosphate + H+ => ADP-D-glycero-D-manno-heptose + Diphosphate  (cytosol)

24. ADP-D-glycero-D-manno-heptose epimerase, EC 5.1.3.20
   ADP-D-glycero-D-manno-heptose => ADP-L-glycero-D-manno-heptose  (cytosol)
   Genes: SA13_RS13925

25. dTDP-4-dehydrorhamnose reductase, reversible, EC 1.1.1.133
   dTDP-4-dehydro-6-deoxy-L-mannose(2-) + H+ + NADPH <=> dTDP-L-rhamnose + NADP+  (cytosol)
   Genes: SA13_RS24085 or SA13_RS24085

26. UDP-3-O-acetylglucosamine deacetylase, EC 3.5.1.108
   H2O + UDP-3-O-(3-hydroxytetradecanoyl)-N-acetylglucosamine => Acetate + UDP-3-O-(3-hydroxytetradecanoyl)-D-glucosamine  (cytosol)
   Genes: SA13_RS12505 or WP_000595487.1

27. UDP-3-O-(3-hydroxymyristoyl)glucosamine acyltransferase, EC 2.3.1.191
   (R)-3-Hydroxytetradecanoyl-[acyl-carrier protein] + UDP-3-O-(3-hydroxytetradecanoyl)-D-glucosamine => acyl carrier protein + H+ + UDP-2,3-bis(3-hydroxytetradecanoyl)glucosamine  (cytosol)
   Genes: SA13_RS27350

28. Lipid A disaccaride synthase, EC 2.4.1.182
   2,3-Bis(3-hydroxytetradecanoyl)-beta-D-glucosaminyl 1-phosphate + UDP-2,3-bis(3-hydroxytetradecanoyl)glucosamine => H+ + Lipid A Disaccharide + UDP  (cytosol)
   Genes: WP_000741214.1 or SA13_RS27365

29. Tetraacyldisaccharide 4kinase, EC 2.7.1.130
   ATP + Lipid A Disaccharide => ADP + H+ + 2,3,23-Tetrakis(beta-hydroxymyristoyl)-D-glucosaminyl-1,6-beta-D-glucosamine 1,4-bisphosphate  (cytosol)
   Genes: WP_000561696.1 or SA13_RS21845

30. UDP-sugar hydrolase, EC 3.6.1.45
   H2O + UDP-2,3-bis(3-hydroxytetradecanoyl)glucosamine => 2 H+ + 2,3-Bis(3-hydroxytetradecanoyl)-beta-D-glucosaminyl 1-phosphate + UMP  (cytosol)
   Genes: SA13_RS09660

Genes: SA13_RS13925, SA13_RS07770, SA13_RS17170, WP_000163972.1, SA13_RS23115, WP_000448398.1, SA13_RS13880, SA13_RS13870, SA13_RS27455, WP_000830109.1, SA13_RS13875, SA13_RS13895, SA13_RS13915, SA13_RS13920, SA13_RS13865, SA13_RS13905, SA13_RS21860, WP_000011576.1, WP_000922422.1, SA13_RS27330, SA13_RS15110, SA13_RS16645, WP_000741214.1, SA13_RS27365, SA13_RS13900, SA13_RS24085, WP_000561696.1, SA13_RS21845, SA13_RS27350, SA13_RS12505, WP_000595487.1, SA13_RS09660